Peroxisomal in Mus musculus
Subsystem of RAW264_7_v2 (chebaleksandr/MACROPHAGE_BI_2018), a genome-scale metabolic model of Mus musculus. It holds 48 reactions.

reaction | equation | compartment | EC | gene rule | PMID
ACACtx: Acetoacetate transport via diffusion, glyoxysome | Acetoacetate [cytoplasm] ⇌ Acetoacetate [peroxisome] | several | - | - | -
ADPtx: ADP transporter, peroxisomal | ADP [cytoplasm] ⇌ ADP [peroxisome] | several | - | - | -
ADRNCOAtx: Fatty acid intracellular transport | adrenyl coenzyme A [cytoplasm] ⇌ adrenyl coenzyme A [peroxisome] | several | - | - | -
AMPtp: AMP transporter, peroxisome | AMP [cytoplasm] ⇌ AMP [peroxisome] | several | - | - | -
ARACHCOAtx: Fatty acid intracellular transport | arachidyl coenzyme A [cytoplasm] ⇌ arachidyl coenzyme A [peroxisome] | several | - | - | -
ARACHDCOAtx: Fatty acid intracellular transport | C20:4-CoA [cytoplasm] ⇌ C20:4-CoA [peroxisome] | several | - | - | -
ATPtx: ATP transporter, peroxisomal | ATP [cytoplasm] ⇌ ATP [peroxisome] | several | - | - | -
CLPNDCOAtx: Fatty acid intracellular transport | clupanodonyl CoA [cytoplasm] ⇌ clupanodonyl CoA [peroxisome] | several | - | - | -
CO2tp: CO2 peroxisomal transport | CO2 [cytoplasm] ⇌ CO2 [peroxisome] | several | - | - | -
COAtp: Coenzyme A transport, peroxisomal | Coenzyme A [cytoplasm] ⇌ Coenzyme A [peroxisome] | several | - | - | -
CRNCAR3tp: Carnitine-propcarnitine carrier, peroxisomal | L-Carnitine [cytoplasm] + propionyl-carnitine [peroxisome] → L-Carnitine [peroxisome] + propionyl-carnitine [cytoplasm] | several | - | - | -
CRNCARtp: Carnitine acetylcarnitine carrier  peroxisomal | O-Acetylcarnitine [peroxisome] + L-Carnitine [cytoplasm] → O-Acetylcarnitine [cytoplasm] + L-Carnitine [peroxisome] | several | - | - | -
DCSPTN1COAtx: Fatty acid intracellular transport | docosa-4;7;10;13;16-pentaenoyl coenzyme A [cytoplasm] ⇌ docosa-4;7;10;13;16-pentaenoyl coenzyme A [peroxisome] | several | - | - | -
FADH2tx: FADH2 transport, glyoxysome | Flavin adenine dinucleotide reduced [cytoplasm] ⇌ Flavin adenine dinucleotide reduced [peroxisome] | several | - | - | -
FADtx: FAD transport by free diffusion, glyoxysome | Flavin adenine dinucleotide oxidized [cytoplasm] ⇌ Flavin adenine dinucleotide oxidized [peroxisome] | several | - | - | -
FRDPtr: Lipid, flip-flop intracellular transport | Farnesyl diphosphate [peroxisome] ⇌ Farnesyl diphosphate [endoplasmic_reticulum] | several | - | - | -
GCHOLAtx: Bile acid intracellular transport | glycocholate [peroxisome] ⇌ glycocholate [cytoplasm] | several | - | - | -
GLXtp: Glyoxylate transport  peroxisomal | Glyoxylate [cytoplasm] ⇌ Glyoxylate [peroxisome] | several | - | - | -
GLYCLTtp: Glycolate transport, glyoxysome | Glycolate [cytoplasm] → Glycolate [peroxisome] | several | - | - | -
GLYtp: Glycine passive transport to peroxisome | Glycine [cytoplasm] ⇌ Glycine [peroxisome] | several | - | - | -
H2O2tp: Hydrogen peroxide transport via diffusion, glyoxysome | Hydrogen peroxide [cytoplasm] ⇌ Hydrogen peroxide [peroxisome] | several | - | - | -
H2Otp: H2O transport  peroxisomal | H2O [cytoplasm] ⇌ H2O [peroxisome] | several | - | - | -
HDD2COAtx: Hdd2coa intracellular transport | trans-Hexadec-2-enoyl-CoA [cytoplasm] ⇌ trans-Hexadec-2-enoyl-CoA [peroxisome] | several | - | - | -
HMGCOAtx: Hydroxymethylglutaryl-CoA reversible peroxisomal transport | Hydroxymethylglutaryl-CoA [cytoplasm] ⇌ Hydroxymethylglutaryl-CoA [peroxisome] | several | - | - | -
HPYRtp: Hydroxypyruate transport, peroxisomal | Hydroxypyruvate [cytoplasm] ⇌ Hydroxypyruvate [peroxisome] | several | - | - | -
HXANtx: Hypoxanthine diffusion in peroxisome | Hypoxanthine [cytoplasm] → Hypoxanthine [peroxisome] | several | - | - | -
Htx: H transporter, peroxisome | H+ [cytoplasm] ⇌ H+ [peroxisome] | several | - | - | -
LGNCCOAtx: Fatty acid intracellular transport | lignocericyl coenzyme A [cytoplasm] ⇌ lignocericyl coenzyme A [peroxisome] | several | - | - | -
LYStip: L-lysine transport, peroxisomal (irreversible) | L-Lysine [cytoplasm] → L-Lysine [peroxisome] | several | - | - | -
NADHtpu: NADH transporter, peroxisome | Nicotinamide adenine dinucleotide - reduced [cytoplasm] → Nicotinamide adenine dinucleotide - reduced [peroxisome] | several | - | - | -
NADPHtxu: NADPH transport, glyoxysome | Nicotinamide adenine dinucleotide phosphate - reduced [cytoplasm] → Nicotinamide adenine dinucleotide phosphate - reduced [peroxisome] | several | - | - | -
NADPtxu: NADP transport, glyoxysome | Nicotinamide adenine dinucleotide phosphate [peroxisome] → Nicotinamide adenine dinucleotide phosphate [cytoplasm] | several | - | - | -
NADtpu: NAD transporter, peroxisome | Nicotinamide adenine dinucleotide - reduced [peroxisome] → Nicotinamide adenine dinucleotide - reduced [cytoplasm] | several | - | - | -
NH4tp: Ammonia peroxisomal transport | Ammonium [cytoplasm] ⇌ Ammonium [peroxisome] | several | - | - | -
NRVNCCOAtx: Fatty acid intracellular transport | nervonyl coenzyme A [cytoplasm] ⇌ nervonyl coenzyme A [peroxisome] | several | - | - | -
O2Stx: Superoxide anion transport via diffusion (peroxisome) | Superoxide anion [cytoplasm] ⇌ Superoxide anion [peroxisome] | several | - | - | -
O2tp: O2 transport glycosome | O2 [cytoplasm] ⇌ O2 [peroxisome] | several | - | - | -
OCCOAtx: Fatty acid intracellular transport | Octanoyl-CoA (n-C8:0CoA) [cytoplasm] ⇌ Octanoyl-CoA (n-C8:0CoA) [peroxisome] | several | - | - | -
ODECOAtx: Fatty acid intracellular transport | Octadecenoyl-CoA (n-C18:1CoA) [cytoplasm] ⇌ Octadecenoyl-CoA (n-C18:1CoA) [peroxisome] | several | - | - | -
PItx: Phosphate transporter, peroxisome | Phosphate [cytoplasm] ⇌ Phosphate [peroxisome] | several | - | - | -
PMTCOAtx: Fatty acid intracellular transport | Palmitoyl-CoA (n-C16:0CoA) [cytoplasm] ⇌ Palmitoyl-CoA (n-C16:0CoA) [peroxisome] | several | - | - | -
PPItx: Diphosphate transporter, peroxisome | Diphosphate [cytoplasm] ⇌ Diphosphate [peroxisome] | several | - | - | -
SERtp: L-serine transport, peroxisomal | L-Serine [cytoplasm] ⇌ L-Serine [peroxisome] | several | - | - | -
STCOAtx: Fatty acid intracellular transport | Stearoyl-CoA (n-C18:0CoA) [cytoplasm] ⇌ Stearoyl-CoA (n-C18:0CoA) [peroxisome] | several | - | - | -
THP2Ctp: 2,3,4,5-Tetrahydropyridine-2-carboxylate transport, peroxisomal | 2;3;4;5-Tetrahydropyridine-2-carboxylate [cytoplasm] ⇌ 2;3;4;5-Tetrahydropyridine-2-carboxylate [peroxisome] | several | - | - | -
TMNDNCCOAtx: Fatty acid intracellular transport | timnodonyl coenzyme A [cytoplasm] ⇌ timnodonyl coenzyme A [peroxisome] | several | - | - | -
URATEtx: Urate export from peroxisome | Urate [peroxisome] → Urate [cytoplasm] | several | - | - | -
XANtx: Xanthine diffusion in peroxisome | Xanthine [cytoplasm] → Xanthine [peroxisome] | several | - | - | -